Vculicisfloridensis (maureencarey/paradigm): Valine, leucine and isoleucine degradation
Organism: an organism or community that the file does not name
3 reactions and 2 genes.
The model file names no subsystems; reactions are grouped by the subsystem or pathway that their identifiers have in BiGG, VMH, KEGG or MetaCyc, so a group may be only a fragment of its pathway.

1. 2-oxoisovalerate dehydrogenase (acylating; 4-methyl-2-oxopentaoate), EC 1.2.1.25
   4-Methyl-2-oxopentanoate + CoA + NAD+ → CO2 + Isovaleryl-CoA + NADH  (cytosol)
   Genes: (VCUG_00243-t26_1-p1 and VCUG_01657-t26_1-p1) or VCUG_00243-t26_1-p1

2. 2-oxoisovalerate dehydrogenase (acylating; 3-methyl-2-oxobutanoate), EC 1.2.1.25
   3-Methyl-2-oxobutanoate + CoA + NAD+ → CO2 + Isobutyryl-CoA + NADH  (cytosol)
   Genes: (VCUG_00243-t26_1-p1 and VCUG_01657-t26_1-p1) or VCUG_00243-t26_1-p1

3. 2-oxoisovalerate dehydrogenase (acylating; 3-methyl-2-oxopentanoate), EC 1.2.1.25
   (S)-3-Methyl-2-oxopentanoate + CoA + NAD+ → 2-Methylbutanoyl-CoA + CO2 + NADH  (cytosol)
   Genes: (VCUG_00243-t26_1-p1 and VCUG_01657-t26_1-p1) or VCUG_00243-t26_1-p1

Genes: VCUG_00243-t26_1-p1, VCUG_01657-t26_1-p1